One subsystem of Path2Models BMID000000142766, a genome-scale metabolic model of Pseudomonas fluorescens A506: 1 reaction and 4 genes.
The model assigns no subsystems; reactions are grouped by the KEGG pathway of their KEGG reaction, so a group may be only a fragment of its pathway. Arrows are two-way because the pipeline did not curate directions.

- H(+) + malonyl-CoA(5-) + ADP + phosphate ⇌ acetyl-CoA(4-) + ATP + bicarbonate in the intracellular. Acetyl-CoA:carbon-dioxide ligase (ADP-forming) (EC 6.4.1.2), encoded by PflA506_0597 or PflA506_0598 or PflA506_1248 or PflA506_3500. KEGG R00742.

Genes: PflA506_0597, PflA506_0598, PflA506_1248, PflA506_3500

Subsystem: Aflatoxin biosynthesis